# beta-Alanine metabolism - Helicobacter pylori Sat464
KEGG pathway hpt00410
Organism: Helicobacter pylori Sat464 (Prokaryotes > Bacteria > Campylobacterota > Helicobacter)
Genes are placed on KEGG's reference pathway by orthology. The organism may not use every step.
Class: Metabolism > Metabolism of other amino acids

Reactions:
  beta-Alanine => Pantothenate. ATP + (R)-Pantoate + beta-Alanine <=> AMP + Diphosphate + Pantothenate (R02473, EC 6.3.2.1). Catalysed by pantoate--beta-alanine ligase: panC (HPSAT_00030).
  L-Aspartate => beta-Alanine. L-Aspartate <=> beta-Alanine + CO2 (R00489, EC 4.1.1.11). Catalysed by aspartate 1-decarboxylase: HPSAT_00170.
